One subsystem of EMBL GEMs Massilibacterium senegalense mt8, a genome-scale metabolic model of Massilibacterium senegalense mt8: 17 reactions and 12 genes.
The model file names no subsystems; reactions are grouped by the subsystem or pathway that their identifiers have in BiGG, VMH, KEGG or MetaCyc, so a group may be only a fragment of its pathway.

1. 3-hydroxyisobutyryl-CoA hydrolase, EC 3.1.2.4
   H2O + (S)-3-Hydroxyisobutyryl-CoA → CoA + H+ + 3-Hydroxy-2-methylpropanoate  (cytosol)

2. Acetolactate synthase, EC 2.2.1.6
   H+ + 2 Pyruvate → (S)-2-Acetolactate + CO2  (cytosol)
   Genes: WP_062199023.1 and WP_062199025.1

3. Ketol-acid reductoisomerase (2,3-dihydroxy-3-methylbutanoate), EC 1.1.1.86
   (R)-2,3-Dihydroxy-3-methylbutanoate + NADP+ ⇌ (S)-2-Acetolactate + H+ + NADPH  (cytosol)
   Genes: WP_062199021.1

4. Acyl CoA dehydrogenase  isobutyryl CoA, EC 1.3.99.2
   O2 + 2 Isobutyryl-CoA → 2 H2O + 2 2-Methylprop-2-enoyl-CoA  (cytosol)
   Genes: WP_062198984.1 or WP_062199581.1

5. Dihydroxy-acid dehydratase (2,3-dihydroxy-3-methylbutanoate), EC 4.2.1.9
   (R)-2,3-Dihydroxy-3-methylbutanoate → 3-Methyl-2-oxobutanoate + H2O  (cytosol)
   Genes: WP_062199027.1

6. 2-isopropylmalate synthase, EC 2.3.3.13
   3-Methyl-2-oxobutanoate + Acetyl-CoA + H2O → 3-Carboxy-3-hydroxy-4-methylpentanoate + CoA + H+  (cytosol)
   Genes: WP_062199019.1

7. 2-isopropylmalate hydratase, EC 4.2.1.33
   2-Isopropylmaleate + H2O ⇌ 3-Carboxy-3-hydroxy-4-methylpentanoate  (cytosol)
   Genes: WP_062199013.1 and WP_062199015.1

8. Valine transaminase, EC 2.6.1.6
   2-Oxoglutarate + L-Valine ⇌ 3-Methyl-2-oxobutanoate + L-Glutamate  (cytosol)
   Genes: WP_062199029.1

9. Isoleucine transaminase, EC 2.6.1.42
   2-Oxoglutarate + L-Isoleucine ⇌ (S)-3-Methyl-2-oxopentanoate + L-Glutamate  (cytosol)
   Genes: WP_062199029.1

10. Leucine transaminase, EC 2.6.1.67
   2-Oxoglutarate + L-Leucine ⇌ 4-Methyl-2-oxopentanoate + L-Glutamate  (cytosol)
   Genes: WP_062199029.1

11. 3-isopropylmalate dehydrogenase, EC 1.1.1.85
   3-Carboxy-2-hydroxy-4-methylpentanoate + NAD+ → 3-Carboxy-4-methyl-2-oxopentanoate + H+ + NADH  (cytosol)
   Genes: WP_062199017.1

12. 2-Oxo-4-methyl-3-carboxypentanoate decarboxylation, EC 1.1.1.85
   3-Carboxy-4-methyl-2-oxopentanoate + H+ → 4-Methyl-2-oxopentanoate + CO2  (cytosol)
   Genes: none (spontaneous)

13. 3-isopropylmalate dehydratase, EC 4.2.1.33
   3-Carboxy-2-hydroxy-4-methylpentanoate ⇌ 2-Isopropylmaleate + H2O  (cytosol)
   Genes: WP_062199013.1 and WP_062199015.1

14. L-threonine deaminase, EC 4.3.1.19
   L-Threonine → 2-Oxobutanoate + Ammonium  (cytosol)
   Genes: WP_062199620.1

15. 2-aceto-2-hydroxybutanoate synthase, EC 2.2.1.6
   2-Oxobutanoate + H+ + Pyruvate → (S)-2-Aceto-2-hydroxybutanoate + CO2  (cytosol)
   Genes: WP_062199023.1 and WP_062199025.1

16. Ketol-acid reductoisomerase (2-Acetolactate), EC 1.1.1.86
   (S)-2-Aceto-2-hydroxybutanoate + H+ + NADPH ⇌ (R)-2,3-Dihydroxy-3-methylpentanoate + NADP+  (cytosol)
   Genes: WP_062199021.1

17. Dihydroxy-acid dehydratase (2,3-dihydroxy-3-methylpentanoate), EC 4.2.1.9
   (R)-2,3-Dihydroxy-3-methylpentanoate → (S)-3-Methyl-2-oxopentanoate + H2O  (cytosol)
   Genes: WP_062199027.1

Genes: WP_062199023.1, WP_062199025.1, WP_062198984.1, WP_062199581.1, WP_062199027.1, WP_062199029.1, WP_062199017.1, WP_062199013.1, WP_062199015.1, WP_062199019.1, WP_062199021.1, WP_062199620.1

Subsystem: Valine, leucine, and isoleucine metabolism